Two-component system - Haloferax volcanii DS2
KEGG pathway hvo02020
Organism: Haloferax volcanii DS2 (Prokaryotes > Archaea > Methanobacteriota > Haloferax)
The steps and any description are KEGG's general ones. This genome's genes are matched to them by orthology.
Class: Environmental Information Processing > Signal transduction

Two-component signal transduction systems enable bacteria to sense, respond, and adapt to changes in their environment or in their intracellular state. Each two-component system consists of a sensor protein-histidine kinase (HK) and a response regulator (RR). In the prototypical two-component pathway, the sensor HK phosphorylates its own conserved His residue in response to a signal(s) in the environment. Subsequently, the phosphoryl group of HK is transferred onto a specific Asp residue on the RR. The activated RR can then effect changes in cellular physiology, often by regulating gene expression. Two-component pathways thus often enable cells to sense and respond to stimuli by inducing changes in transcription.

## Interactions and regulation (reference wiring, genes placed by orthology)
* Key: -> activation, -| inhibition, => induced expression, =| repressed expression, --- binding, -+- dissociation, ..> indirect effect, -/- lost interaction, ... state change.
* the complex of cheA + htr36 + cheW1 -> cheY; cheB (phosphorylation)
* cheB -| htr36 (demethylation)
* cheR -> htr36 (methylation)

## Genes
* narG (HVO_B0164): nitrate reductase / nitrite oxidoreductase, alpha subunit [K00370; EC 1.7.5.1, 1.7.99.-]
* narH (HVO_B0165): nitrate reductase / nitrite oxidoreductase, beta subunit [K00371; EC 1.7.5.1, 1.7.99.-]
* cydA (HVO_0462): cytochrome bd ubiquinol oxidase subunit I [K00425; EC 7.1.1.7]
* cydB (HVO_0461): cytochrome bd ubiquinol oxidase subunit II [K00426; EC 7.1.1.7]
* cheR (HVO_1222): chemotaxis protein methyltransferase CheR [K00575; EC 2.1.1.80]
* acaB1 (HVO_0835): acetyl-CoA C-acetyltransferase [K00626; EC 2.3.1.9]
* acaB2 (HVO_1025): acetyl-CoA C-acetyltransferase catalytic subunit [K00626; EC 2.3.1.9]
* acaB4 (HVO_A0522): acetyl-CoA C-acyltransferase [K00626; EC 2.3.1.9]
* citE (HVO_1452): citrate lyase subunit beta / citryl-CoA lyase [K01644; EC 4.1.3.34]
* wecB (HVO_A0220): UDP-N-acetylglucosamine 2-epimerase (non-hydrolysing) [K01791; EC 5.1.3.14]
* glnA (HVO_0239): glutamine synthetase [K01915; EC 6.3.1.2]
* pstS1 (HVO_2375): phosphate transport system substrate-binding protein [K02040]
* pstS2 (HVO_A0477): phosphate transport system substrate-binding protein [K02040]
* atoE (HVO_0026): short-chain fatty acids transporter [K02106]
* ctaA (HVO_2433): heme a synthase [K02259; EC 1.17.99.9]
* wecC (HVO_A0219): UDP-N-acetyl-D-mannosaminuronic acid dehydrogenase [K02472; EC 1.1.1.336]
* htr36 (HVO_2214): transducer protein Htr36 [K03406]
* cheA (HVO_1223): two-component system, chemotaxis family, sensor kinase CheA [K03407; EC 2.7.13.3]
* cheW1 (HVO_1225): purine-binding chemotaxis protein CheW [K03408]
* cheB (HVO_1224): two-component system, chemotaxis family, protein-glutamate methylesterase/glutaminase [K03412; EC 3.1.1.61, 3.5.1.44]
* cheY (HVO_1207): two-component system, chemotaxis family, chemotaxis protein CheY [K03413]
* citG (HVO_2477): triphosphoribosyl-dephospho-CoA synthase [K05966; EC 2.4.2.52]
* pucM (HVO_B0299): 5-hydroxyisourate hydrolase [K07127; EC 3.5.2.17]
* flgA1 (HVO_1210): archaeal flagellin FlaB [K07325]
* flgA2 (HVO_1211): archaeal flagellin FlaB [K07325]
* flaH (HVO_1216): archaeal flagellar protein FlaH [K07331]
* pilB2 (HVO_0748): archaeal flagellar protein FlaI [K07332]
* pilB3 (HVO_1034): archaeal flagellar protein FlaI [K07332]
* pilB4 (HVO_1160): archaeal flagellar protein FlaI [K07332]
* flaI (HVO_1217): archaeal flagellar protein FlaI [K07332]
* pilB5 (HVO_2385): archaeal flagellar protein FlaI [K07332]
* HVO_0611: putative tricarboxylic transport membrane protein [K07793]
* HVO_0607: putative tricarboxylic transport membrane protein [K07795]
* cheF2 (HVO_1219): taxis protein CheF [K09156]
* cheF1 (HVO_1221): taxis protein CheF [K09156]
